One subsystem of Mus musculus (SchroederLabWSU/ecMMU1868-TPS), a genome-scale metabolic model of Mus musculus: 202 reactions and 51 genes (part 2 of 2).

- Acetaldehyde + Dopamine + 0.915963 prot_standard → (-)-Salsolinol + H2O in the cytoplasm. RE1918, no gene assigned.
- (-)-Salsolinol + H2O + 0.915963 prot_standard → Acetaldehyde + Dopamine in the cytoplasm. RE1918 (reversible), no gene assigned.
- Dopamine + 3'-Phosphoadenylyl Sulfate + 12.347 prot_D3Z2P8 → Dopamine 3-O-Sulfate + H+ + Adenosine 3,5-Bismonophosphate in the cytoplasm. Dopamine Sulfotransferase (EC 2.8.2.1), encoded by Sult1a1.
- Dopamine + 3'-Phosphoadenylyl Sulfate + 12.347 prot_D3Z2P8 → Dopamine 4-O-Sulphate + H+ + Adenosine 3,5-Bismonophosphate in the cytoplasm. Dopamine 4-O-Sulfotransferase, encoded by Sult1a1.
- Dopamine + 0.915963 prot_standard + Pyruvate → Salsolinol 1-Carboxylate + H2O in the cytoplasm. RE1919, no gene assigned.
- Salsolinol 1-Carboxylate + H2O + 0.915963 prot_standard → Dopamine + Pyruvate in the cytoplasm. RE1919 (reversible), no gene assigned.
- Dopamine + Hydrogen Peroxide + 0.147511 prot_G3UXW8 → Dopamine O-Quinone + 2 H2O in the cytoplasm. Peroxidase, encoded by Tpo.
- Dopamine O-Quinone + 0.915963 prot_standard → Leukoaminochrome + H+ in the cytoplasm. Dopamine O-Quinone Cyclization, no gene assigned.
- Leukoaminochrome + Oxygen + 0.915963 prot_standard → 2,3-Dihydro-1H-Indole-5,6-Dione + Hydrogen Peroxide in the cytoplasm. Leukoaminochrome Autoxidation, no gene assigned.
- 2,3-Dihydro-1H-Indole-5,6-Dione + Reduced Glutathione + 0.267167 prot_D3YVP5 → 4-S-Glutathionyl-5,6-Dihydroxyindoline in the cytoplasm. 2, 3-Dihydro-1H-Indole-5, 6-Dione Glutathione Conjugation, encoded by Gstm7.
- 4-S-Glutathionyl-5,6-Dihydroxyindoline + 0.00305033 prot_D3YVP5 → 2,3-Dihydro-1H-Indole-5,6-Dione + Reduced Glutathione in the cytoplasm. 2, 3-Dihydro-1H-Indole-5, 6-Dione Glutathione Conjugation (reversible), encoded by Gstm7.
- 2,3-Dihydro-1H-Indole-5,6-Dione + 0.915963 prot_standard → Dopaminochrome in the cytoplasm. 2, 3-Dihydro-1H-Indole-5, 6-Dione Tautomerization, no gene assigned.
- Dopaminochrome + 0.915963 prot_standard → 2,3-Dihydro-1H-Indole-5,6-Dione in the cytoplasm. 2, 3-Dihydro-1H-Indole-5, 6-Dione Tautomerization (reversible), no gene assigned.
- 2,3-Dihydro-1H-Indole-5,6-Dione + H+ + NADPH + 0.00560626 prot_Q542Y0 → Leukoaminochrome + NADP+ in the cytoplasm. Dt-Diaphorase: NADP Quinone Oxireductase, encoded by Nqo1.
- 2,3-Dihydro-1H-Indole-5,6-Dione + H+ + NADH + 0.00560626 prot_Q542Y0 → Leukoaminochrome + NAD+ in the cytoplasm. Dt-Diaphorase: NAD Quinone Oxireductase, encoded by Nqo1.
- 2 Dopaminochrome + Oxygen + 0.000486162 prot_Q99NK7 → 2 H2O + 2 Indole-5,6-Quinone in the cytoplasm. Tyrosinase: 5, 6-Dihydroxyindole Oxygen Oxidoreductase, encoded by Tyr.
- L-Dopaquinone + Reduced Glutathione + 0.915963 prot_standard → 5-S-Glutathionyl-L-Dopa in the cytoplasm. Glutathione Transferase, no gene assigned.
- 5-S-Glutathionyl-L-Dopa + 0.915963 prot_standard → L-Dopaquinone + Reduced Glutathione in the cytoplasm. Glutathione Transferase (reversible), no gene assigned.
- L-Dopaquinone + 0.915963 prot_standard → 2-Carboxy-2,3-Dihydro-5,6-Dihydroxyindole + H+ in the cytoplasm. Dopaquinone isomerase 1, no gene assigned.
- 2 2-Carboxy-2,3-Dihydro-5,6-Dihydroxyindole + Oxygen + 0.000486162 prot_Q99NK7 → 2 L-Dopachromate + 2 H2O in the cytoplasm. L-dopachrome isomerase 1, encoded by Tyr.
- L-Dopachromate + 0.830011 prot_P29812 → 5,6-Dihydroxyindole-2-Carboxylate in the cytoplasm. Dopachrome tautomerase (EC 5.3.3.12), encoded by Dct.
- 5,6-Dihydroxyindole-2-Carboxylate + 55.0009 prot_P29812 → L-Dopachromate in the cytoplasm. Dopachrome tautomerase (reversible) (EC 5.3.3.12), encoded by Dct.
- L-Dopachromate + H+ + 0.915963 prot_standard → Dopaminochrome + CO2 in the cytoplasm. L-Dopachrome Decarboxylation, no gene assigned.
- L-Dopachromate + H+ + NADH + 0.915963 prot_standard → 2-Carboxy-2,3-Dihydro-5,6-Dihydroxyindole + NAD+ in the cytoplasm. RE3198, no gene assigned.
- 2-Carboxy-2,3-Dihydro-5,6-Dihydroxyindole + H+ + 0.915963 prot_standard → L-Dopaquinone in the cytoplasm. Dopaquinone isomerase 1 (reversible), no gene assigned.
- L-Cysteine + L-Dopaquinone + 0.915963 prot_standard → 5-S-Cysteinyldopa in the cytoplasm. RE1915C, no gene assigned.
- 5-S-Cysteinyldopa + 0.915963 prot_standard → L-Cysteine + L-Dopaquinone in the cytoplasm. RE1915C (reversible), no gene assigned.
- Dopamine O-Quinone + L-Cysteine + 0.915963 prot_standard → 5-S-Cysteinyldopamine in the cytoplasm. Dopamine-O-Quinone Cysteine Addition, no gene assigned.
- 2-Carboxy-2,3-Dihydro-5,6-Dihydroxyindole + NAD+ + 0.915963 prot_standard → L-Dopachromate + H+ + NADH in the cytoplasm. RE3198 (reversible), no gene assigned.
- 5,6-Dihydroxyindole-2-Carboxylate + Oxygen + 0.915963 prot_standard → 5,6-Indolequinone-2-Carboxylate + Hydrogen Peroxide in the cytoplasm. Tyrosinase, no gene assigned.
- 5,6-Dihydroxyindole-2-Carboxylate + 38.5649 prot_A2ADJ6 → Melanin in the cytoplasm. TYRASE, encoded by Tyrp1.
- Dopamine O-Quinone + Reduced Glutathione + 0.915963 prot_standard → 5-S-Glutathionyl-Dopamine in the cytoplasm. Glutathione Transferase, no gene assigned.
- 5-S-Glutathionyl-Dopamine + 0.915963 prot_standard → Dopamine O-Quinone + Reduced Glutathione in the cytoplasm. Glutathione Transferase (reversible), no gene assigned.
- Dopamine + Hydrogen Peroxide + 0.00770058 prot_A0A0A6YXQ7 → Dopamine O-Quinone + 2 H2O in the cytoplasm. Peroxidase, encoded by Prdx6.
- 2 Dopamine + Oxygen + 0.000486162 prot_Q99NK7 → 2 Dopamine O-Quinone + 2 H2O in the cytoplasm. Tyrosinase: Dopamine Oxidation, encoded by Tyr.
- Dopamine + 26.8211 prot_D6RFA4 + 223.978 prot_Q6ZQ11 + Uridine-5'-Diphosphate-Glucuronate → Dopamine-3-O-Glucuronide + H+ + Uridine Diphosphate in the cytoplasm. Dopamine 3-O-Glucuronidation, encoded by Chpf and Chsy1.
- Dopamine + 245.341 prot_Q5DTK1 + Uridine-5'-Diphosphate-Glucuronate → Dopamine-3-O-Glucuronide + H+ + Uridine Diphosphate in the cytoplasm. Dopamine 3-O-Glucuronidation, encoded by Chsy3.
- Dopamine + 33.7599 prot_Q8C1F4 + Uridine-5'-Diphosphate-Glucuronate → Dopamine-3-O-Glucuronide + H+ + Uridine Diphosphate in the cytoplasm. Dopamine 3-O-Glucuronidation, encoded by Csgalnact2.
- Dopamine + 3.53782 prot_Q8BJQ9 + Uridine-5'-Diphosphate-Glucuronate → Dopamine-3-O-Glucuronide + H+ + Uridine Diphosphate in the cytoplasm. Dopamine 3-O-Glucuronidation, encoded by Csgalnact1.
- Dopamine + 26.8211 prot_D6RFA4 + 223.978 prot_Q6ZQ11 + Uridine-5'-Diphosphate-Glucuronate → Dopamine-4-O-Glucuronide + H+ + Uridine Diphosphate in the cytoplasm. Dopamine 4-O-Glucuronidation, encoded by Chpf and Chsy1.
- Dopamine + 245.341 prot_Q5DTK1 + Uridine-5'-Diphosphate-Glucuronate → Dopamine-4-O-Glucuronide + H+ + Uridine Diphosphate in the cytoplasm. Dopamine 4-O-Glucuronidation, encoded by Chsy3.
- Dopamine + 33.7599 prot_Q8C1F4 + Uridine-5'-Diphosphate-Glucuronate → Dopamine-4-O-Glucuronide + H+ + Uridine Diphosphate in the cytoplasm. Dopamine 4-O-Glucuronidation, encoded by Csgalnact2.
- Dopamine + 3.53782 prot_Q8BJQ9 + Uridine-5'-Diphosphate-Glucuronate → Dopamine-4-O-Glucuronide + H+ + Uridine Diphosphate in the cytoplasm. Dopamine 4-O-Glucuronidation, encoded by Csgalnact1.
- Salsolinol 1-Carboxylate + 0.915963 prot_standard → 1,2-Dehydrosalsolinol + CO2 in the cytoplasm. Aromatic-L-Amino-Acid Decarboxylase, no gene assigned.
- 1,2-Dehydrosalsolinol + CO2 + 0.915963 prot_standard → Salsolinol 1-Carboxylate in the cytoplasm. Aromatic-L-Amino-Acid Decarboxylase (reversible), no gene assigned.
- (-)-Salsolinol + S-Adenosyl-L-Methionine + 0.915963 prot_standard → N-Methylsalsolinol + S-Adenosyl-L-Homocysteine + H+ in the cytoplasm. Catechol O-Methyltransferase, no gene assigned.
- S-Formylglutathionate + H2O + 0.0702754 prot_H3BJL6 → Formate + Reduced Glutathione + H+ in the cytoplasm. S-Formylglutathione hydralase (EC 3.1.2.12), encoded by Esd.
- H2O + Methylammonium + Oxygen + 11.9817 prot_A0A0N4SUP5 → Formaldehyde + Hydrogen Peroxide + Ammonium in the cytoplasm. Methylamine:oxygen oxidoreductase (deaminating) (copper-containing) (EC 1.4.3.21, 1.4.3.6), encoded by Aoc1.
- H2O + Methylammonium + Oxygen + 3.75912 prot_A2A4I9 → Formaldehyde + Hydrogen Peroxide + Ammonium in the cytoplasm. Methylamine:oxygen oxidoreductase (deaminating) (copper-containing) (EC 1.4.3.21, 1.4.3.6), encoded by Aoc2.
- Adrenaline + H2O + Oxygen + 6.57788 prot_E9Q3X6 → 3,4-Dihydroxymandelaldehyde + Hydrogen Peroxide + Methylammonium in the cytoplasm. 4-[(1R)-1-Hydroxy-2-(methylamino)ethyl]-1,2-benzenediol:oxygen oxidoreductase(deaminating)(flavin-containing) (EC 1.4.3.4), encoded by Maob.
- Adrenaline + S-Adenosyl-L-Methionine + 5.29641 prot_Q8BIG7 → S-Adenosyl-L-Homocysteine + H+ + Metanephrine in the cytoplasm. S-Adenosyl-L-methionine:catechol O-methyltransferase (EC 2.1.1.6), encoded by Comtd1.
- 3'-Phosphoadenylyl Sulfate + 7.28699 prot_D3Z2P8 + Tyramine → H+ + Adenosine 3,5-Bismonophosphate + Tyramine O-Sulfate in the cytoplasm. Tyramine Sulfotransferase, encoded by Sult1a1.
- H2O + Oxygen + 4.95365 prot_Q3TPD9 + Tyramine → (4-Hydroxyphenyl)Acetaldehyde + Hydrogen Peroxide + Ammonium in the cytoplasm. Tyramine:oxygen oxidoreductase(deaminating)(flavin-containing) (cytosol) (EC 1.4.3.21, 1.4.3.22, 1.4.3.4, 1.4.9.2, 1.4.99.4), encoded by Maoa.
- (4-Hydroxyphenyl)Acetaldehyde + H2O + NADP+ + 0.573932 prot_A0A087WS45 → 4-Hydroxyphenylacetate + 2 H+ + NADPH in the cytoplasm. 4HOXPACDOX LPAREN NADP RPAREN (EC 1.2.1.5), encoded by Aldh3b3.
- 4-Hydroxyphenylacetate + 2 H+ + NADPH + 0.204497 prot_A0A087WS45 → (4-Hydroxyphenyl)Acetaldehyde + H2O + NADP+ in the cytoplasm. 4HOXPACDOX LPAREN NADP RPAREN (reversible) (EC 1.2.1.5), encoded by Aldh3b3.
- (4-Hydroxyphenyl)Acetaldehyde + H2O + NADP+ + 0.218037 prot_E9Q3E1 → 4-Hydroxyphenylacetate + 2 H+ + NADPH in the cytoplasm. 4HOXPACDOX LPAREN NADP RPAREN (EC 1.2.1.5), encoded by Aldh3b2.
- 4-Hydroxyphenylacetate + 2 H+ + NADPH + 0.218037 prot_E9Q3E1 → (4-Hydroxyphenyl)Acetaldehyde + H2O + NADP+ in the cytoplasm. 4HOXPACDOX LPAREN NADP RPAREN (reversible) (EC 1.2.1.5), encoded by Aldh3b2.
- (4-Hydroxyphenyl)Acetaldehyde + H2O + NADP+ + 3.24983 prot_Q3UIA4 → 4-Hydroxyphenylacetate + 2 H+ + NADPH in the cytoplasm. 4HOXPACDOX LPAREN NADP RPAREN (EC 1.2.1.5), encoded by Aldh1a3.
- 4-Hydroxyphenylacetate + 2 H+ + NADPH + 3.24983 prot_Q3UIA4 → (4-Hydroxyphenyl)Acetaldehyde + H2O + NADP+ in the cytoplasm. 4HOXPACDOX LPAREN NADP RPAREN (reversible) (EC 1.2.1.5), encoded by Aldh1a3.
- (4-Hydroxyphenyl)Acetaldehyde + H2O + NADP+ + 1.15226 prot_Q3TX25 → 4-Hydroxyphenylacetate + 2 H+ + NADPH in the cytoplasm. 4HOXPACDOX LPAREN NADP RPAREN (EC 1.2.1.5), encoded by Aldh3b1.
- 4-Hydroxyphenylacetate + 2 H+ + NADPH + 0.553057 prot_Q3TX25 → (4-Hydroxyphenyl)Acetaldehyde + H2O + NADP+ in the cytoplasm. 4HOXPACDOX LPAREN NADP RPAREN (reversible) (EC 1.2.1.5), encoded by Aldh3b1.
- (4-Hydroxyphenyl)Acetaldehyde + H2O + NADP+ + 0.610344 prot_B7ZN13 → 4-Hydroxyphenylacetate + 2 H+ + NADPH in the cytoplasm. 4HOXPACDOX LPAREN NADP RPAREN (EC 1.2.1.5), encoded by Aldh3a1.
- 4-Hydroxyphenylacetate + 2 H+ + NADPH + 0.4562 prot_B7ZN13 → (4-Hydroxyphenyl)Acetaldehyde + H2O + NADP+ in the cytoplasm. 4HOXPACDOX LPAREN NADP RPAREN (reversible) (EC 1.2.1.5), encoded by Aldh3a1.
- H2O + Oxygen + 0.161176 prot_E9Q3X6 + Tyramine → (4-Hydroxyphenyl)Acetaldehyde + Hydrogen Peroxide + Ammonium in the cytoplasm. Tyramine:oxygen oxidoreductase(deaminating)(flavin-containing) (cytosol) (EC 1.4.3.21, 1.4.3.22, 1.4.3.4, 1.4.9.2, 1.4.99.4), encoded by Maob.
- 3-(4-Hydroxyphenyl)Pyruvate + Oxygen + 2.2702 prot_D3Z1U3 → CO2 + Homogentisate in the cytoplasm. 4 Hydroxyphenylpyruvateoxygen oxidoreductase (EC 1.13.11.27), encoded by Hpd.
- Homogentisate + Oxygen + 0.215829 prot_O09173 → 4-Maleylacetoacetate + H+ in the cytoplasm. Homogentisateoxygen 1 2 oxidoreductase  decyclizing (EC 1.13.11.5), encoded by Hgd.
- 4-Maleylacetoacetate + 262.318 prot_Q9JJA0 → 4-Fumarylacetoacetate in the cytoplasm. Maleylacetoacetate isomerase (EC 5.2.1.2), encoded by Gstz1.
- 4-Fumarylacetoacetate + H2O + 208.349 prot_P35505 → Acetoacetate + Fumarate + H+ in the cytoplasm. Fumarylacetoacetase (EC 3.7.1.2), encoded by Fah.
- 4-Fumarylacetoacetate + H+ + NADH + 0.915963 prot_standard → NAD+ + Succinyl-Acetoacetate in the cytoplasm. Alternative Route for Formation of Succinylacetone, from Fumarylacetoacetate, no gene assigned.
- H+ + 0.915963 prot_standard + Succinyl-Acetoacetate → CO2 + Succinylacetone in the cytoplasm. Alternative Route for Formation of Succinylacetone, from Succinyl-Acetoacetate, no gene assigned.
- 4-Maleylacetoacetate + H+ + NADH + 0.915963 prot_standard → NAD+ + Succinyl-Acetoacetate in the cytoplasm. Alternative Route for Formation of Succinylacetone, from Maleylacetoacetate, no gene assigned.
- H+ + Homogentisate + Oxygen + 0.915963 prot_standard → Gentisate Aldehyde + CO2 + H2O in the cytoplasm. HMR 4702, no gene assigned.
- L-Dopa + H+ + 0.486477 prot_O35958 → CO2 + Dopamine in the cytoplasm. 3-Hydroxy-L-tyrosine carboxy-lyase (EC 4.1.1.28), encoded by Ddc.
- Acetyl Coenzyme A [mitochondrion] + 0.915963 prot_standard [cytoplasm] + L-Tyrosine [mitochondrion] → N-Acetyl-Tyrosine [mitochondrion] + CoA [mitochondrion] + H+ [mitochondrion]. Acetylation of Tyrosine, no gene assigned.
- 5-S-Cysteinylglycine Dopa [extracellular] + H2O [extracellular] + 0.915963 prot_standard [cytoplasm] → 5-S-Cysteinyldopa [extracellular] + Glycine [extracellular]. Cysteinylglycine Dipeptidase, no gene assigned.
- 5-S-Glutathionyl-L-Dopa [extracellular] + H2O [extracellular] + 0.00155933 prot_A0A087WNR3 [cytoplasm] → 5-S-Cysteinylglycine Dopa [extracellular] + L-Glutamate [extracellular]. Gamma-Glutamyltransferase, encoded by Ggt5.
- 5-S-Cysteinylglycine Dopa [extracellular] + L-Glutamate [extracellular] + 0.00155933 prot_A0A087WNR3 [cytoplasm] → 5-S-Glutathionyl-L-Dopa [extracellular] + H2O [extracellular]. Gamma-Glutamyltransferase (reversible), encoded by Ggt5.
- 3-Iodo-L-Tyrosine + Iodine + 1.85907 prot_G3UXW8 → 3,5-Diiodo-L-Tyrosine + H+ + Iodide in the cytoplasm. Iodide:hydrogen-peroxide oxidoreductase 2 (EC 1.11.1.8), encoded by Tpo.
- 3,5-Diiodo-L-Tyrosine + 3-Iodo-L-Tyrosine + Hydrogen Peroxide + 1.85907 prot_G3UXW8 → 2-Aminoacrylic Acid + 2 H2O + 3,3,5-Triiodo-L-Thyronine in the cytoplasm. Iodide:hydrogen-peroxide oxidoreductase 3 (EC 1.11.1.8), encoded by Tpo.
- 3'-Phosphoadenylyl Sulfate + 27.6475 prot_D3Z2P8 + 3,3,5-Triiodo-L-Thyronine → H+ + Adenosine 3,5-Bismonophosphate + Triiodothyronine Sulfate in the cytoplasm. Triiodothyronine Sulfotransferase (EC 2.8.2.1), encoded by Sult1a1.
- 2 3,5-Diiodo-L-Tyrosine + Hydrogen Peroxide + 3.38198 prot_G3UXW8 → 2-Aminoacrylic Acid + 2 H2O + L-Thyroxine in the cytoplasm. Iodide:hydrogen-peroxide oxidoreductase 4 (EC 1.11.1.8), encoded by Tpo.
- Hydrogen Peroxide + 2 H+ + 2 Iodide + 0.544285 prot_G3UXW8 → 2 H2O + Iodine in the cytoplasm. Thyroid peroxidase (EC 1.11.1.8), encoded by Tpo.
- Iodine + 0.514207 prot_G3UXW8 + L-Tyrosine → 3-Iodo-L-Tyrosine + H+ + Iodide in the cytoplasm. Iodide:hydrogen-peroxide oxidoreductase (EC 1.11.1.8), encoded by Tpo.
- 3,3-Diiodo-L-Thyronine 4-O-Sulfate + H2O + 0.915963 prot_standard → 3,3-Diiodo-L-Thyronine + H+ + Sulfate in the cytoplasm. Steryl-Sulfatase, no gene assigned.
- 3,3-Diiodo-L-Thyronine + H+ + 0.915963 prot_standard + Sulfate → 3,3-Diiodo-L-Thyronine 4-O-Sulfate + H2O in the cytoplasm. Steryl-Sulfatase (reversible), no gene assigned.
- 3,3-Diiodo-L-Thyronine + 3'-Phosphoadenylyl Sulfate + 0.697273 prot_Q8BQV8 → 3,3-Diiodo-L-Thyronine 4-O-Sulfate + H+ + Adenosine 3,5-Bismonophosphate in the cytoplasm. RE0912, encoded by Sult4a1.
- 3,3-Diiodo-L-Thyronine + 3'-Phosphoadenylyl Sulfate + 27.6475 prot_D3Z2P8 → 3,3-Diiodo-L-Thyronine 4-O-Sulfate + H+ + Adenosine 3,5-Bismonophosphate in the cytoplasm. RE0912, encoded by Sult1a1.
- 3,5-Diiodo-L-Thyronine + H+ + 0.915963 prot_standard + Sulfate → 3,5-Diiodo-L-Thyronine 4-O-Sulfate + H2O in the cytoplasm. Steryl-Sulfatase (reversible), no gene assigned.
- 3,5-Diiodo-L-Thyronine 4-O-Sulfate + H2O + 0.915963 prot_standard → 3,5-Diiodo-L-Thyronine + H+ + Sulfate in the cytoplasm. Steryl-Sulfatase, no gene assigned.
- 3-Monoiodo-L-Thyronine + H+ + 0.915963 prot_standard + Sulfate → 3-Monoiodo-L-Thyronine 4-O-Sulfate + H2O in the cytoplasm. Steryl-Sulfatase (reversible), no gene assigned.
- 3-Monoiodo-L-Thyronine 4-O-Sulfate + H2O + 0.915963 prot_standard → 3-Monoiodo-L-Thyronine + H+ + Sulfate in the cytoplasm. Steryl-Sulfatase, no gene assigned.
- L-Dopa + S-Adenosyl-L-Methionine + 0.915963 prot_standard → 3-O-Methyldopa + S-Adenosyl-L-Homocysteine + H+ in the cytoplasm. Catechol O-Methyltransferase, no gene assigned.
- 3-O-Methyldopa + 2-Oxoglutarate + 0.0901029 prot_Q8QZR5 → L-Glutamate + Vanilpyruvic Acid in the cytoplasm. Formation of Vanilpyruvic Acid from Vanilalanine, encoded by Gpt.
- 3-(4-Hydroxyphenyl)Pyruvate + L-Glutamate + 0.0191741 prot_P05201 → 2-Oxoglutarate + L-Tyrosine in the cytoplasm. Tyrosine transaminase (reversible) (EC 2.6.1.1, 2.6.1.5, 2.6.1.57, 2.6.1.9), encoded by Got1.
- 2-Oxoglutarate + 0.0398965 prot_P05201 + L-Tyrosine → 3-(4-Hydroxyphenyl)Pyruvate + L-Glutamate in the cytoplasm. Tyrosine transaminase (EC 2.6.1.1, 2.6.1.5, 2.6.1.57, 2.6.1.9), encoded by Got1.
- 3-(4-Hydroxyphenyl)Pyruvate + L-Glutamate + 1.58089 prot_D3Z307 → 2-Oxoglutarate + L-Tyrosine in the cytoplasm. Tyrosine transaminase (reversible) (EC 2.6.1.1, 2.6.1.5, 2.6.1.57, 2.6.1.9), encoded by Tat.
- 2-Oxoglutarate + 2.16673 prot_D3Z307 + L-Tyrosine → 3-(4-Hydroxyphenyl)Pyruvate + L-Glutamate in the cytoplasm. Tyrosine transaminase (EC 2.6.1.1, 2.6.1.5, 2.6.1.57, 2.6.1.9), encoded by Tat.
- L-Glutamate + 0.112629 prot_Q8QZR5 + Vanilpyruvic Acid → 3-O-Methyldopa + 2-Oxoglutarate in the cytoplasm. Formation of Vanilpyruvic Acid from Vanilalanine (reversible), encoded by Gpt.
- 3-O-Methyldopa + 2-Oxoglutarate + 0.0946797 prot_Q8BGT5 → L-Glutamate + Vanilpyruvic Acid in the cytoplasm. Formation of Vanilpyruvic Acid from Vanilalanine, encoded by Gpt2.
- L-Glutamate + 0.11835 prot_Q8BGT5 + Vanilpyruvic Acid → 3-O-Methyldopa + 2-Oxoglutarate in the cytoplasm. Formation of Vanilpyruvic Acid from Vanilalanine (reversible), encoded by Gpt2.
- H+ + NADH + 0.915963 prot_standard + Vanilpyruvic Acid → NAD+ + Vanil-Lactate in the cytoplasm. Formation of Vanil-Lactate, no gene assigned.
- NAD+ + 0.915963 prot_standard + Vanil-Lactate → H+ + NADH + Vanilpyruvic Acid in the cytoplasm. Formation of Vanil-Lactate (reversible), no gene assigned.
- Oxygen + 4.67075 prot_P24529 + 5,6,7,8-Tetrahydrobiopterin + L-Tyrosine → L-Dopa + 4A-Hydroxytetrahydrobiopterin in the cytoplasm. Tyrosine 3-monooxygenase, encoded by Th.
- 2 L-Dopa + Oxygen + 0.000486162 prot_Q99NK7 → 2 L-Dopaquinone + 2 H2O in the cytoplasm. Tyrosine:dopa oxidase (dopaquinone producing 2) (EC 1.14.18.1), encoded by Tyr.
- H+ + 6.32421 prot_O35958 + L-Tyrosine → CO2 + Tyramine in the cytoplasm. L-Tyrosine carboxy-lyase (EC 4.1.1.25, 4.1.1.28), encoded by Ddc.
- Oxygen + 0.000486162 prot_Q99NK7 + 2 L-Tyrosine → 2 L-Dopa in the cytoplasm. Tyrosine:dopa oxidase (EC 1.14.18.1), encoded by Tyr.
- 3-(4-Hydroxyphenyl)Pyruvate [mitochondrion] + L-Glutamate [mitochondrion] + 1.58089 prot_D3Z307 [cytoplasm] → 2-Oxoglutarate [mitochondrion] + L-Tyrosine [mitochondrion]. Tyrosine transaminase  irreversible  mitochondrial (EC 2.6.1.1, 2.6.1.5, 2.6.1.57, 2.6.1.9), encoded by Tat.
- 2-Oxoglutarate [mitochondrion] + 2.16673 prot_D3Z307 [cytoplasm] + L-Tyrosine [mitochondrion] → 3-(4-Hydroxyphenyl)Pyruvate [mitochondrion] + L-Glutamate [mitochondrion]. Tyrosine transaminase  irreversible  mitochondrial (reversible) (EC 2.6.1.1, 2.6.1.5, 2.6.1.57, 2.6.1.9), encoded by Tat.
- 3-(4-Hydroxyphenyl)Pyruvate [mitochondrion] + L-Glutamate [mitochondrion] + 0.0196563 prot_P05202 [cytoplasm] → 2-Oxoglutarate [mitochondrion] + L-Tyrosine [mitochondrion]. Tyrosine transaminase  irreversible  mitochondrial (EC 2.6.1.1, 2.6.1.5, 2.6.1.57, 2.6.1.9), encoded by Got2.
- 2-Oxoglutarate [mitochondrion] + 12.7861 prot_P05202 [cytoplasm] + L-Tyrosine [mitochondrion] → 3-(4-Hydroxyphenyl)Pyruvate [mitochondrion] + L-Glutamate [mitochondrion]. Tyrosine transaminase  irreversible  mitochondrial (reversible) (EC 2.6.1.1, 2.6.1.5, 2.6.1.57, 2.6.1.9), encoded by Got2.

Subsystem: Tyrosine metabolism